One subsystem of SRR9275396.asm1 (Gibbons-Lab/2021_microbiome_course_data), a genome-scale metabolic model of an organism or community that the file does not name: 85 reactions and 13 genes.
The model file names no subsystems; reactions are grouped by the subsystem or pathway that their identifiers have in BiGG, VMH, KEGG or MetaCyc, so a group may be only a fragment of its pathway.

1. 2-acyl-glycerophospho-ethanolamine acyltransferase (n-C14:0)
   2-Acyl-sn-glycero-3-phosphoethanolamine (n-C14:0) + ATP + Tetradecanoate (n-C14:0) -> AMP + Phosphatidylethanolamine (ditetradecanoyl, n-C14:0) + Diphosphate  (cytosol)
   Genes: k141_100_71 or k141_153_148 or k141_90_26

2. 2-acyl-glycerophospho-ethanolamine acyltransferase (n-C16:0), EC 2.3.1.40
   2-Acyl-sn-glycero-3-phosphoethanolamine (n-C16:0) + ATP + Hexadecanoate (n-C16:0) -> AMP + Phosphatidylethanolamine (dihexadecanoyl, n-C16:0) + Diphosphate  (cytosol)
   Genes: k141_100_71 or k141_153_148 or k141_90_26

3. 2-acyl-glycerophospho-ethanolamine acyltransferase (n-C18:0), EC 2.3.1.40
   2-Acyl-sn-glycero-3-phosphoethanolamine (n-C18:0) + ATP + Octadecanoate (n-C18:0) -> AMP + Phosphatidylethanolamine (dioctadecanoyl, n-C18:0) + Diphosphate  (cytosol)
   Genes: k141_100_71 or k141_153_148 or k141_90_26

4. 2-acyl-glycerophospho-ethanolamine acyltransferase (n-C18:1)
   2-Acyl-sn-glycero-3-phosphoethanolamine (n-C18:1) + ATP + Octadecenoate (n-C18:1) -> AMP + Phosphatidylethanolamine (dioctadec-11-enoyl, n-C18:1) + Diphosphate  (cytosol)
   Genes: k141_100_71 or k141_153_148 or k141_90_26

5. Acyl-(acyl carrier protein):phosphate acyltransferase (C12:0)
   Dodecanoyl-ACP (n-C12:0ACP) + H+ + Phosphate -> Acyl carrier protein + Dodecanoly-phosphate (n-C12:0)  (cytosol)
   Genes: k141_153_126

6. Acylphosphatase (C12:0)
   Dodecanoly-phosphate (n-C12:0) + H2O -> Dodecanoate (n-C12:0) + 2 H+ + Phosphate  (cytosol)

7. 2-acyl-glycerophospho-ethanolamine acyltransferase (n-C12:0)
   2-Acyl-sn-glycero-3-phosphoethanolamine (n-C12:0) + ATP + Dodecanoate (n-C12:0) -> AMP + Phosphatidylethanolamine (didodecanoyl, n-C12:0) + Diphosphate  (cytosol)
   Genes: k141_100_71 or k141_153_148 or k141_90_26

8. Acyl-(acyl carrier protein):phosphate acyltransferase (C14:1)
   H+ + Phosphate + Cis-tetradec-7-enoyl-[acyl-carrier protein] (n-C14:1) -> Acyl carrier protein + Tetradecanoyl-phosphate (n-C14:1)  (cytosol)
   Genes: k141_153_126

9. Acylphosphatase (C14:1)
   H2O + Tetradecanoyl-phosphate (n-C14:1) -> 2 H+ + Phosphate + Tetradecenoate (n-C14:1)  (cytosol)

10. 2-acyl-glycerophospho-ethanolamine acyltransferase (n-C14:1)
   2-Acyl-sn-glycero-3-phosphoethanolamine (n-C14:1) + ATP + Tetradecenoate (n-C14:1) -> AMP + Phosphatidylethanolamine (ditetradec-7-enoyl, n-C14:1) + Diphosphate  (cytosol)
   Genes: k141_100_71 or k141_153_148 or k141_90_26

11. Cardiolipin synthase (n-C16:0)
   2 Phosphatidylglycerol (dihexadecanoyl, n-C16:0) <-> Cardiolipin (tetrahexadecanoyl, n-C16:0) + Glycerol  (cytosol)
   Genes: k141_125_99

12. CLS
   CDP-1,2-dihexadecanoylglycerol + Phosphatidylglycerol (dihexadecanoyl, n-C16:0) <-> Cardiolipin (tetrahexadecanoyl, n-C16:0) + CMP + H+  (cytosol)

13. Diacylglycerol kinase (n-C12:0)
   1,2-Diacyl-sn-glycerol (didodecanoyl, n-C12:0) + ATP -> ADP + H+ + 1,2-didodecanoyl-sn-glycerol 3-phosphate  (cytosol)
   Genes: k141_31_55 or k141_40_35

14. CDP-diacylglycerol synthetase (n-C12:0), EC 2.7.7.41
   CTP + H+ + 1,2-didodecanoyl-sn-glycerol 3-phosphate -> CDP-1,2-didodecanoylglycerol + Diphosphate  (cytosol)
   Genes: k141_125_83

15. Phosphatidylglycerol synthase (n-C12:0), EC 2.7.8.5
   CDP-1,2-didodecanoylglycerol + Glycerol 3-phosphate -> CMP + H+ + Phosphatidylglycerophosphate (didodecanoyl, n-C12:0)  (cytosol)

16. Phosphatidylglycerol phosphate phosphatase (n-C14:0), EC 3.1.3.27
   H2O + Phosphatidylglycerophosphate (didodecanoyl, n-C12:0) -> Phosphatidylglycerol (didodecanoyl, n-C12:0) + Phosphate  (cytosol)

17. Phosphatidylserine syntase (n-C12:0), EC 2.7.8.8
   CDP-1,2-didodecanoylglycerol + L-Serine -> CMP + H+ + Phosphatidylserine (didodecanoyl, n-C12:0)  (cytosol)
   Genes: k141_125_119

18. Phosphatidylserine decarboxylase (n-C12:0), EC 4.1.1.65
   H+ + Phosphatidylserine (didodecanoyl, n-C12:0) -> CO2 + Phosphatidylethanolamine (didodecanoyl, n-C12:0)  (cytosol)
   Genes: k141_125_118

19. Diacylglycerol kinase (n-C14:0)
   1,2-Diacyl-sn-glycerol (ditetradecanoyl, n-C14:0) + ATP -> ADP + H+ + 1,2-ditetradecanoyl-sn-glycerol 3-phosphate  (cytosol)
   Genes: k141_31_55 or k141_40_35

20. CDP-diacylglycerol synthetase (n-C14:0), EC 2.7.7.41
   CTP + H+ + 1,2-ditetradecanoyl-sn-glycerol 3-phosphate -> CDP-1,2-ditetradecanoylglycerol + Diphosphate  (cytosol)
   Genes: k141_125_83

21. Phosphatidylglycerol synthase (n-C14:0)
   CDP-1,2-ditetradecanoylglycerol + Glycerol 3-phosphate -> CMP + H+ + Phosphatidylglycerophosphate (ditetradecanoyl, n-C14:0)  (cytosol)

22. Phosphatidylglycerol phosphate phosphatase (n-C14:0)
   H2O + Phosphatidylglycerophosphate (ditetradecanoyl, n-C14:0) -> Phosphatidylglycerol (ditetradecanoyl, n-C14:0) + Phosphate  (cytosol)

23. Diacylglycerol kinase (n-C14:1)
   1,2-Diacyl-sn-glycerol (ditetradec-7-enoyl, n-C14:1) + ATP -> ADP + H+ + 1,2-ditetradec-7-enoyl-sn-glycerol 3-phosphate  (cytosol)
   Genes: k141_40_35

24. CDP-diacylglycerol synthetase (n-C14:1), EC 2.7.7.41
   CTP + H+ + 1,2-ditetradec-7-enoyl-sn-glycerol 3-phosphate -> CDP-1,2-ditetradec-7-enoylglycerol + Diphosphate  (cytosol)
   Genes: k141_125_83

25. Phosphatidylglycerol synthase (n-C14:1)
   CDP-1,2-ditetradec-7-enoylglycerol + Glycerol 3-phosphate -> CMP + H+ + Phosphatidylglycerophosphate (ditetradec-7-enoyl, n-C14:1)  (cytosol)

26. Phosphatidylglycerol phosphate phosphatase (n-C14:1)
   H2O + Phosphatidylglycerophosphate (ditetradec-7-enoyl, n-C14:1) -> Phosphatidylglycerol (ditetradec-7-enoyl, n-C14:1) + Phosphate  (cytosol)

27. Diacylglycerol kinase (n-C16:0), EC 2.7.1.107
   1,2-Diacyl-sn-glycerol (dihexadecanoyl, n-C16:0) + ATP -> ADP + H+ + 1,2-dihexadecanoyl-sn-glycerol 3-phosphate  (cytosol)
   Genes: k141_31_55 or k141_40_35

28. CDP-diacylglycerol synthetase (n-C16:0), EC 2.7.7.41
   CTP + H+ + 1,2-dihexadecanoyl-sn-glycerol 3-phosphate -> CDP-1,2-dihexadecanoylglycerol + Diphosphate  (cytosol)
   Genes: k141_125_83

29. Diacylglycerol kinase (n-C16:1)
   1,2-Diacyl-sn-glycerol (dihexadec-9-enoyl, n-C16:1) + ATP -> ADP + H+ + 1,2-dihexadec-9-enoyl-sn-glycerol 3-phosphate  (cytosol)
   Genes: k141_31_55 or k141_40_35

30. CDP-diacylglycerol synthetase (n-C16:1), EC 2.7.7.41
   CTP + H+ + 1,2-dihexadec-9-enoyl-sn-glycerol 3-phosphate -> CDP-1,2-dihexadec-9-enoylglycerol + Diphosphate  (cytosol)
   Genes: k141_125_83

31. Phosphatidylglycerol synthase (n-C16:1), EC 2.7.8.5
   CDP-1,2-dihexadec-9-enoylglycerol + Glycerol 3-phosphate -> CMP + H+ + Phosphatidylglycerophosphate (dihexadec-9-enoyl, n-C16:1)  (cytosol)

32. Phosphatidylglycerol phosphate phosphatase (n-C16:1), EC 3.1.3.27
   H2O + Phosphatidylglycerophosphate (dihexadec-9-enoyl, n-C16:1) -> Phosphatidylglycerol (dihexadec-9-enoyl, n-C16:1) + Phosphate  (cytosol)

33. Phosphatidylserine syntase (n-C16:1), EC 2.7.8.8
   CDP-1,2-dihexadec-9-enoylglycerol + L-Serine -> CMP + H+ + Phosphatidylserine (dihexadec-9-enoyl, n-C16:1)  (cytosol)
   Genes: k141_125_119

34. Phosphatidylserine decarboxylase (n-C16:1), EC 4.1.1.65
   H+ + Phosphatidylserine (dihexadec-9-enoyl, n-C16:1) -> CO2 + Phosphatidylethanolamine (dihexadec-9enoyl, n-C16:1)  (cytosol)
   Genes: k141_125_118

35. Diacylglycerol kinase (n-C18:0)
   1,2-Diacyl-sn-glycerol (dioctadecanoyl, n-C18:0) + ATP -> ADP + H+ + 1,2-dioctadecanoyl-sn-glycerol 3-phosphate  (cytosol)
   Genes: k141_31_55 or k141_40_35

36. CDP-diacylglycerol synthetase (n-C18:0), EC 2.7.7.41
   CTP + H+ + 1,2-dioctadecanoyl-sn-glycerol 3-phosphate -> CDP-1,2-dioctadecanoylglycerol + Diphosphate  (cytosol)
   Genes: k141_125_83

37. Phosphatidylglycerol synthase (n-C18:0), EC 2.7.8.5
   CDP-1,2-dioctadecanoylglycerol + Glycerol 3-phosphate -> CMP + H+ + Phosphatidylglycerophosphate (dioctadecanoyl, n-C18:0)  (cytosol)

38. Phosphatidylglycerol phosphate phosphatase (n-C18:0), EC 3.1.3.27
   H2O + Phosphatidylglycerophosphate (dioctadecanoyl, n-C18:0) -> Phosphatidylglycerol (dioctadecanoyl, n-C18:0) + Phosphate  (cytosol)

39. Diacylglycerol kinase (n-C18:1)
   1,2-Diacyl-sn-glycerol (dioctadec-11-enoyl, n-C18:1) + ATP -> ADP + H+ + 1,2-dioctadec-11-enoyl-sn-glycerol 3-phosphate  (cytosol)
   Genes: k141_31_55 or k141_40_35

40. CDP-diacylglycerol synthetase (n-C18:1), EC 2.7.7.41
   CTP + H+ + 1,2-dioctadec-11-enoyl-sn-glycerol 3-phosphate -> CDP-1,2-dioctadec-11-enoylglycerol + Diphosphate  (cytosol)
   Genes: k141_125_83

41. Phosphatidylglycerol synthase (n-C18:1), EC 2.7.8.5
   CDP-1,2-dioctadec-11-enoylglycerol + Glycerol 3-phosphate -> CMP + H+ + Phosphatidylglycerophosphate (dioctadec-11-enoyl, n-C18:1)  (cytosol)

42. Phosphatidylglycerol phosphate phosphatase (n-C18:1), EC 3.1.3.27
   H2O + Phosphatidylglycerophosphate (dioctadec-11-enoyl, n-C18:1) -> Phosphatidylglycerol (dioctadec-11-enoyl, n-C18:1) + Phosphate  (cytosol)

43. Glycerol 3 phosphate dehydrogenase  NAD, EC 1.1.1.8, 1.1.1.94
   Dihydroxyacetone phosphate + H+ + NADH <-> Glycerol 3-phosphate + NAD+  (cytosol)
   Genes: k141_21_14

44. Glycerol-3-phosphate acyltransferase (C12:0), EC 2.3.1.15
   Dodecanoyl-ACP (n-C12:0ACP) + Glycerol 3-phosphate -> 1-dodecanoyl-sn-glycerol 3-phosphate + Acyl carrier protein  (cytosol)
   Genes: k141_153_126

45. 1-tetradecanoyl-sn-glycerol 3-phosphate O-acyltransferase (n-C12:0), EC 2.3.1.51
   1-dodecanoyl-sn-glycerol 3-phosphate + Dodecanoyl-ACP (n-C12:0ACP) -> Acyl carrier protein + 1,2-didodecanoyl-sn-glycerol 3-phosphate  (cytosol)
   Genes: k141_93_115

46. Glycerol-3-phosphate acyltransferase (C14:1), EC 2.3.1.15
   Glycerol 3-phosphate + Cis-tetradec-7-enoyl-[acyl-carrier protein] (n-C14:1) -> 1-tetradec-7-enoyl-sn-glycerol 3-phosphate + Acyl carrier protein  (cytosol)
   Genes: k141_153_126

47. 1-tetradec-7-enoyl-sn-glycerol 3-phosphate O-acyltransferase (n-C14:1), EC 2.3.1.51
   1-tetradec-7-enoyl-sn-glycerol 3-phosphate + Cis-tetradec-7-enoyl-[acyl-carrier protein] (n-C14:1) -> Acyl carrier protein + 1,2-ditetradec-7-enoyl-sn-glycerol 3-phosphate  (cytosol)
   Genes: k141_93_115

48. Glycerol-3-phosphate acyltransferase (C16:1), EC 2.3.1.15
   Glycerol 3-phosphate + Cis-hexadec-9-enoyl-[acyl-carrier protein] (n-C16:1) -> 1-hexadec-9-enoyl-sn-glycerol 3-phosphate + Acyl carrier protein  (cytosol)
   Genes: k141_153_126

49. 1-hexadec-7-enoyl-sn-glycerol 3-phosphate O-acyltransferase (n-C16:1), EC 2.3.1.51
   1-hexadec-9-enoyl-sn-glycerol 3-phosphate + Cis-hexadec-9-enoyl-[acyl-carrier protein] (n-C16:1) -> Acyl carrier protein + 1,2-dihexadec-9-enoyl-sn-glycerol 3-phosphate  (cytosol)
   Genes: k141_93_115

50. Lysophospholipase L2 (2-acylglycerophosphotidate, n-C14:1), EC 3.1.1.5
   2-tetradec-7-enoyl-sn-glycerol 3-phosphate + H2O -> Glycerol 3-phosphate + 2 H+ + Tetradecenoate (n-C14:1)  (cytosol)

51. Lysophospholipase L2 (2-acylglycerophosphoethanolamine, n-C12:0)
   2-Acyl-sn-glycero-3-phosphoethanolamine (n-C12:0) + H2O -> Dodecanoate (n-C12:0) + Sn-Glycero-3-phosphoethanolamine + H+  (cytosol)

52. Glycerophosphodiester phosphodiesterase (Glycerophosphoethanolamine), EC 3.1.4.2, 3.1.4.46
   Sn-Glycero-3-phosphoethanolamine + H2O -> Ethanolamine + Glycerol 3-phosphate + H+  (cytosol)

53. Lysophospholipase L2 (2-acylglycerophosphoethanolamine, n-C16:1)
   2-Acyl-sn-glycero-3-phosphoethanolamine (n-C16:1) + H2O -> Sn-Glycero-3-phosphoethanolamine + H+ + Hexadecenoate (n-C16:1)  (cytosol)

54. 2-acyl-glycerophospho-ethanolamine acyltransferase (n-C16:1)
   2-Acyl-sn-glycero-3-phosphoethanolamine (n-C16:1) + ATP + Hexadecenoate (n-C16:1) -> AMP + Phosphatidylethanolamine (dihexadec-9enoyl, n-C16:1) + Diphosphate  (cytosol)
   Genes: k141_100_71 or k141_153_148 or k141_90_26

55. Phosphatidylglycerol phosphate phosphatase (periplasm, n-C18:0), EC 3.1.3.27
   H2O + Phosphatidylglycerophosphate (dioctadecanoyl, n-C18:0) -> Phosphatidylglycerol (dioctadecanoyl, n-C18:0) + Phosphate  (periplasm)

56. Cardiolipin synthase (periplasmic, n-C18:0)
   2 Phosphatidylglycerol (dioctadecanoyl, n-C18:0) <-> Cardiolipin (tetraoctadecanoyl, n-C18:0) + Glycerol  (periplasm)
   Genes: k141_125_164 or k141_125_99

57. Cardiolipin hydrolase (periplasm, n-C18:0)
   Cardiolipin (tetraoctadecanoyl, n-C18:0) + H2O -> H+ + 1,2-dioctadecanoyl-sn-glycerol 3-phosphate + Phosphatidylglycerol (dioctadecanoyl, n-C18:0)  (periplasm)

58. Phosphatidate phosphatase (periplasmic, n-C18:0)
   H2O + 1,2-dioctadecanoyl-sn-glycerol 3-phosphate -> 1,2-Diacyl-sn-glycerol (dioctadecanoyl, n-C18:0) + Phosphate  (periplasm)

59. Cardiolipin synthase (periplasmic, n-C12:0)
   2 Phosphatidylglycerol (didodecanoyl, n-C12:0) <-> Cardiolipin (tetradodecanoyl, n-C12:0) + Glycerol  (periplasm)
   Genes: k141_125_164 or k141_125_99

60. Cardiolipin hydrolase (periplasm, n-C12:0)
   Cardiolipin (tetradodecanoyl, n-C12:0) + H2O -> H+ + 1,2-didodecanoyl-sn-glycerol 3-phosphate + Phosphatidylglycerol (didodecanoyl, n-C12:0)  (periplasm)

61. Phosphatidate phosphatase (periplasmic, n-C12:0)
   H2O + 1,2-didodecanoyl-sn-glycerol 3-phosphate -> 1,2-Diacyl-sn-glycerol (didodecanoyl, n-C12:0) + Phosphate  (periplasm)

62. Cardiolipin synthase (periplasmic, n-C14:0)
   2 Phosphatidylglycerol (ditetradecanoyl, n-C14:0) <-> Cardiolipin (tetratetradecanoyl, n-C14:0) + Glycerol  (periplasm)
   Genes: k141_125_164 or k141_125_99

63. Cardiolipin hydrolase (periplasm, n-C14:0)
   Cardiolipin (tetratetradecanoyl, n-C14:0) + H2O -> H+ + 1,2-ditetradecanoyl-sn-glycerol 3-phosphate + Phosphatidylglycerol (ditetradecanoyl, n-C14:0)  (periplasm)

64. Phosphatidate phosphatase (periplasmic, n-C14:0)
   H2O + 1,2-ditetradecanoyl-sn-glycerol 3-phosphate -> 1,2-Diacyl-sn-glycerol (ditetradecanoyl, n-C14:0) + Phosphate  (periplasm)

65. Cardiolipin synthase (periplasmic, n-C14:1)
   2 Phosphatidylglycerol (ditetradec-7-enoyl, n-C14:1) <-> Cardiolipin (tetratetradec-7-enoyl, n-C14:1) + Glycerol  (periplasm)
   Genes: k141_125_164 or k141_125_99

66. Cardiolipin hydrolase (periplasm, n-C14:1)
   Cardiolipin (tetratetradec-7-enoyl, n-C14:1) + H2O -> H+ + 1,2-ditetradec-7-enoyl-sn-glycerol 3-phosphate + Phosphatidylglycerol (ditetradec-7-enoyl, n-C14:1)  (periplasm)

67. Phosphatidate phosphatase (periplasmic, n-C14:1)
   H2O + 1,2-ditetradec-7-enoyl-sn-glycerol 3-phosphate -> 1,2-Diacyl-sn-glycerol (ditetradec-7-enoyl, n-C14:1) + Phosphate  (periplasm)

68. Phospholipase A1 (phosphatidate, n-C14:1) (periplasm), EC 3.1.1.32
   H2O + 1,2-ditetradec-7-enoyl-sn-glycerol 3-phosphate -> 2-tetradec-7-enoyl-sn-glycerol 3-phosphate + Tetradecenoate (n-C14:1)  (periplasm)

69. Cardiolipin synthase (periplasmic, n-C16:0)
   2 Phosphatidylglycerol (dihexadecanoyl, n-C16:0) <-> Cardiolipin (tetrahexadecanoyl, n-C16:0) + Glycerol  (periplasm)
   Genes: k141_125_164 or k141_125_99

70. Cardiolipin hydrolase (periplasm, n-C16:0)
   Cardiolipin (tetrahexadecanoyl, n-C16:0) + H2O -> H+ + 1,2-dihexadecanoyl-sn-glycerol 3-phosphate + Phosphatidylglycerol (dihexadecanoyl, n-C16:0)  (periplasm)

71. Phosphatidate phosphatase (periplasmic, n-C16:0), EC 3.1.3.4
   H2O + 1,2-dihexadecanoyl-sn-glycerol 3-phosphate -> 1,2-Diacyl-sn-glycerol (dihexadecanoyl, n-C16:0) + Phosphate  (periplasm)

72. Cardiolipin synthase (periplasmic, n-C16:1)
   2 Phosphatidylglycerol (dihexadec-9-enoyl, n-C16:1) <-> Cardiolipin (tetrahexadec-9-enoyl, n-C16:1) + Glycerol  (periplasm)
   Genes: k141_125_164 or k141_125_99

73. Cardiolipin hydrolase (periplasm, n-C16:1)
   Cardiolipin (tetrahexadec-9-enoyl, n-C16:1) + H2O -> H+ + 1,2-dihexadec-9-enoyl-sn-glycerol 3-phosphate + Phosphatidylglycerol (dihexadec-9-enoyl, n-C16:1)  (periplasm)

74. Phosphatidate phosphatase (periplasmic, n-C16:1)
   H2O + 1,2-dihexadec-9-enoyl-sn-glycerol 3-phosphate -> 1,2-Diacyl-sn-glycerol (dihexadec-9-enoyl, n-C16:1) + Phosphate  (periplasm)

75. Cardiolipin synthase (periplasmic, n-C18:1)
   2 Phosphatidylglycerol (dioctadec-11-enoyl, n-C18:1) <-> Cardiolipin (tetraoctadec-11-enoyl, n-C18:1) + Glycerol  (periplasm)
   Genes: k141_125_164 or k141_125_99

76. Cardiolipin hydrolase (periplasm, n-C18:1)
   Cardiolipin (tetraoctadec-11-enoyl, n-C18:1) + H2O -> H+ + 1,2-dioctadec-11-enoyl-sn-glycerol 3-phosphate + Phosphatidylglycerol (dioctadec-11-enoyl, n-C18:1)  (periplasm)

77. Phosphatidate phosphatase (periplasmic, n-C18:1)
   H2O + 1,2-dioctadec-11-enoyl-sn-glycerol 3-phosphate -> 1,2-Diacyl-sn-glycerol (dioctadec-11-enoyl, n-C18:1) + Phosphate  (periplasm)

78. Phosphatidylglycerol phosphate phosphatase (periplasm, n-C18:1), EC 3.1.3.27
   H2O + Phosphatidylglycerophosphate (dioctadec-11-enoyl, n-C18:1) -> Phosphatidylglycerol (dioctadec-11-enoyl, n-C18:1) + Phosphate  (periplasm)

79. Phospholipase A1 (phosphatidylethanolamine, n-C12:0) (periplasm)
   H2O + Phosphatidylethanolamine (didodecanoyl, n-C12:0) -> 2-Acyl-sn-glycero-3-phosphoethanolamine (n-C12:0) + Dodecanoate (n-C12:0) + H+  (periplasm)

80. Phospholipase A1 (phosphatidylethanolamine, n-C14:0) (periplasm)
   H2O + Phosphatidylethanolamine (ditetradecanoyl, n-C14:0) -> 2-Acyl-sn-glycero-3-phosphoethanolamine (n-C14:0) + H+ + Tetradecanoate (n-C14:0)  (periplasm)

81. Phospholipase A1 (phosphatidylethanolamine, n-C14:1) (periplasm)
   H2O + Phosphatidylethanolamine (ditetradec-7-enoyl, n-C14:1) -> 2-Acyl-sn-glycero-3-phosphoethanolamine (n-C14:1) + H+ + Tetradecenoate (n-C14:1)  (periplasm)

82. Phospholipase A1 (phosphatidylethanolamine, n-C16:0) (periplasm), EC 3.1.1.32
   H2O + Phosphatidylethanolamine (dihexadecanoyl, n-C16:0) -> 2-Acyl-sn-glycero-3-phosphoethanolamine (n-C16:0) + H+ + Hexadecanoate (n-C16:0)  (periplasm)

83. Phospholipase A1 (phosphatidylethanolamine, n-C16:1) (periplasm)
   H2O + Phosphatidylethanolamine (dihexadec-9enoyl, n-C16:1) -> 2-Acyl-sn-glycero-3-phosphoethanolamine (n-C16:1) + H+ + Hexadecenoate (n-C16:1)  (periplasm)

84. Phospholipase A1 (phosphatidylethanolamine, n-C18:0) (periplasm), EC 3.1.1.32
   H2O + Phosphatidylethanolamine (dioctadecanoyl, n-C18:0) -> 2-Acyl-sn-glycero-3-phosphoethanolamine (n-C18:0) + H+ + Octadecanoate (n-C18:0)  (periplasm)

85. Phospholipase A1 (phosphatidylethanolamine, n-C18:1) (periplasm)
   H2O + Phosphatidylethanolamine (dioctadec-11-enoyl, n-C18:1) -> 2-Acyl-sn-glycero-3-phosphoethanolamine (n-C18:1) + H+ + Octadecenoate (n-C18:1)  (periplasm)

Subsystem: Glycerophospholipid metabolism